S100_minglc_871_04-11-2021 (andreas-wagner-uzh/community-assembly-2022): Primary bile acid biosynthesis
Organism: an organism or community that the file does not name
6 reactions.
The model file names no subsystems; reactions are grouped by the subsystem or pathway that their identifiers have in BiGG, VMH, KEGG or MetaCyc, so a group may be only a fragment of its pathway.

- CoA + Chenodeoxycholate ⇌ H2O + Chenodeoxycholoyl-CoA in the cytosol. chenodeoxycholoyl-CoA hydrolase, no gene assigned.
- taur + Chenodeoxycholoyl-CoA → CoA + Taurochenodeoxycholate in the cytosol. 3alpha,7alpha-dihydroxy-5beta-cholanoyl-CoA:taurineN-choloyltransferase, no gene assigned.
- H2O + Choloyl-CoA ⇌ CoA + Cholate in the cytosol. choloyl-CoA hydrolase, no gene assigned.
- NAD + 7alpha-Hydroxycholesterol → NADH + H+ + 7alpha-Hydroxycholest-4-en-3-one in the cytosol. cholest-5-ene-3beta,7alpha-diol:NAD+ 3-oxidoreductase, no gene assigned.
- H2O + Glycocholate → Glycine + Cholate in the cytosol. Glycocholate amidohydrolase, no gene assigned.
- Glycine + Choloyl-CoA → CoA + Glycocholate in the cytosol. Choloyl-CoA:glycine N-choloyltransferase, no gene assigned.